Ubiquinone and other terpenoid-quinone biosynthesis in Alistipes finegoldii (metagenomic species pangenome msp_0089)
Subsystem of Gut microbiome atlas model msp_0089, a genome-scale metabolic model of Alistipes finegoldii (metagenomic species pangenome msp_0089). It holds 16 reactions.
The model file names no subsystems; reactions are grouped by the subsystem or pathway that their identifiers have in BiGG, VMH, KEGG or MetaCyc, so a group may be only a fragment of its pathway.

1. L-Tyrosine:2-oxoglutarate aminotransferase, EC 2.6.1.1, 2.6.1.1, 2.6.1.9, 2.6.1.5, 2.6.1.57, 2.6.1.9
   2-Oxoglutarate + L-Tyrosine <=> L-Glutamate + p-hydroxyphenylpyruvate  (cytosol)

2. Chorismate hydroxymutase, EC 5.4.4.2, 5.4.99.6
   Chorismate <=> Isochorismate  (cytosol)

3. 2-succinyl-5-enolpyruvyl-6-hydroxy-3-cyclohexene-1-carboxylate, EC 2.2.1.9
   2-Oxoglutarate + H+ + Isochorismate => CO2 + 2-Succinyl-5-enolpyruvyl-6-hydroxy-3-cyclohexene-1-carboxylate  (cytosol)

4. 2-succinyl-6-hydroxy-2,4-cyclohexadiene-1-carboxylate synthase, EC 4.2.99.20
   2-Succinyl-5-enolpyruvyl-6-hydroxy-3-cyclohexene-1-carboxylate => Pyruvate + SHCHC  (cytosol)

5. 2-octaprenyl-6-hydroxyphenol methylase, EC 2.1.1.64
   S-Adenosyl-L-methionine + 2-Octaprenyl-6-hydroxyphenol => S-Adenosyl-homocysteine + H+ + 2-Octaprenyl-6-methoxyphenol  (cytosol)

6. 3-demethylubiquinone-9 3-o-methyltransferase, EC 2.1.1.64
   S-Adenosyl-L-methionine + 2-Octaprenyl-3-methyl-5-hydroxy-6-methoxy-1,4-benzoquinone <=> S-Adenosyl-homocysteine + Ubiquinone-8  (cytosol)

7. S-adenosyl-L-methionine:3-polyprenylcatechol 1-O-methyltransferase, EC 2.1.1.-
   S-Adenosyl-L-methionine + 3-Polyprenylcatechol <=> S-Adenosyl-homocysteine + 2-Polyprenyl-6-methoxyphenol  (cytosol)

8. rxn03397, EC 2.1.1.-
   S-Adenosyl-L-methionine + 2-Octaprenyl-6-methoxy-1,4-benzoquinone => S-Adenosyl-homocysteine + H+ + 2-Octaprenyl-3-methyl-6-methoxy-1,4-benzoquinone  (cytosol)

9. Hydroxybenzoate octaprenyltransferase, EC 2.5.1.-
   4-Hydroxybenzoate + Farnesylfarnesylgeraniol => PPi + 3-Octaprenyl-4-hydroxybenzoate  (cytosol)

10. Octaprenyl-hydroxybenzoate decarboxylase, EC 4.1.1.-
   H+ + 3-Octaprenyl-4-hydroxybenzoate => CO2 + 2-Octaprenylphenol  (cytosol)

11. rxn04673, EC 2.5.1.-
   1-4-Dihydroxy-2-naphthoate + Phytyl diphosphate => CO2 + PPi + H+ + Demethylphylloquinone  (cytosol)

12. rxn04674, EC 2.1.1.-
   S-Adenosyl-L-methionine + Demethylphylloquinone => S-Adenosyl-homocysteine + H+ + Vitamin K1  (cytosol)

13. S-adenosyl-L-methionine:gamma-tocopherol 5-O-methyltransferase, EC 2.1.1.95
   S-Adenosyl-L-methionine + gamma-Tocopherol => S-Adenosyl-homocysteine + H+ + Vitamin E  (cytosol)

14. s-adenosylmethione:2-demethylmenaquinol methyltransferase, EC 2.1.1.-
   S-Adenosyl-L-methionine + H+ + 2dmmq7 => S-Adenosyl-homocysteine + mql7  (cytosol)

15. rxn07335, EC 2.1.1.95
   S-Adenosyl-L-methionine + delta-Tocopherol => S-Adenosyl-homocysteine + H+ + beta-Tocopherol  (cytosol)

16. rxn11642, EC 4.1.1.-
   CO2 + 2-Polyprenylphenol <=> H+ + 4-Hydroxy-3-polyprenylbenzoate  (cytosol)